Histidine metabolism in an organism or community that the file does not name
Subsystem of E. coli iJR904 (bioasp/meneco-pp), a genome-scale metabolic model of an organism or community that the file does not name. It holds 9 reactions.
The model file names no subsystems; reactions are grouped by the subsystem or pathway that their identifiers have in BiGG, VMH, KEGG or MetaCyc, so a group may be only a fragment of its pathway.

1. Imidazoleglycerol-phosphate dehydratase, EC 4.2.1.19
   D-erythro-1-(Imidazol-4-yl)glycerol 3-phosphate -> 3-(Imidazol-4-yl)-2-oxopropyl phosphate + H2O  (cytosol)

2. Histidinol-phosphate transaminase, EC 2.6.1.9
   glu-L + 3-(Imidazol-4-yl)-2-oxopropyl phosphate -> 2-Oxoglutarate + L-Histidinol phosphate  (cytosol)

3. Histidinol-phosphatase, EC 3.1.3.15
   H2O + L-Histidinol phosphate -> Phosphate + L-Histidinol  (cytosol)

4. Histidinol dehydrogenase, EC 1.1.1.23
   H2O + L-Histidinol + 2 Nicotinamide adenine dinucleotide -> 3 H+ + his-L + 2 Nicotinamide adenine dinucleotide - reduced  (cytosol)

5. Phosphoribosylpyrophosphate synthetase, EC 2.7.6.1
   ATP C10H12N5O13P3 + Alpha-D-Ribose 5-phosphate <-> H+ + AMP C10H12N5O7P + 5-Phospho-alpha-D-ribose 1-diphosphate  (cytosol)

6. ATP phosphoribosyltransferase, EC 2.4.2.17
   ATP C10H12N5O13P3 + 5-Phospho-alpha-D-ribose 1-diphosphate -> 1-(5-Phosphoribosyl)-ATP + Diphosphate  (cytosol)

7. Phosphoribosyl-ATP pyrophosphatase, EC 3.6.1.31
   H2O + 1-(5-Phosphoribosyl)-ATP -> 1-(5-Phosphoribosyl)-AMP + H+ + Diphosphate  (cytosol)

8. Phosphoribosyl-AMP cyclohydrolase, EC 3.5.4.19
   H2O + 1-(5-Phosphoribosyl)-AMP -> 1-(5-Phosphoribosyl)-5-[(5-phosphoribosylamino)methylideneamino]imidazole-4-carboxamide  (cytosol)

9. 1-(5-phosphoribosyl)-5-[(5-phosphoribosylamino)methylideneamino)imidazole-4-carboxamide isomerase, EC 5.3.1.16
   1-(5-Phosphoribosyl)-5-[(5-phosphoribosylamino)methylideneamino]imidazole-4-carboxamide <-> 5-[(5-phospho-1-deoxyribulos-1-ylamino)methylideneamino]-1-(5-phosphoribosyl)imidazole-4-carboxamide  (cytosol)